A KEGG organism pathway
Organism: Shewanella japonica (Prokaryotes > Bacteria > other Gammaproteobacteria > Shewanella) (part 2 of 2)
The steps and any description are KEGG's general ones. This genome's genes are matched to them by orthology.

## Reaction sequence 9
7) Pyridoxine phosphate => Pyridoxal phosphate. Pyridoxine phosphate + Oxygen <=> Hydrogen peroxide + Pyridoxal phosphate (R00278, EC 1.4.3.5). Catalysed by pyridoxamine 5'-phosphate oxidase: SJ2017_2400.

## Reaction sequence 10
1) UMP <=> UDP. ATP + UMP <=> ADP + UDP (R00158, EC 2.7.4.22). Catalysed by uridylate kinase: SJ2017_1403.
2) UDP <=> UTP. ATP + UDP <=> ADP + UTP (R00156, EC 2.7.4.6). Catalysed by nucleoside-diphosphate kinase: SJ2017_2577.
3) UTP => CTP. ATP + UTP + Ammonia <=> ADP + Orthophosphate + CTP (R00571, EC 6.3.4.2). Catalysed by CTP synthase: SJ2017_3108. Alternatively: ATP + UTP + L-Glutamine + H2O <=> ADP + Orthophosphate + CTP + L-Glutamate (R00573, EC 6.3.4.2). Catalysed by CTP synthase: SJ2017_3108.
4) CTP <=> CDP. ATP + CDP <=> ADP + CTP (R00570, EC 2.7.4.6). Catalysed by nucleoside-diphosphate kinase: SJ2017_2577.

## Reaction sequence 11
1) L-Aspartate => Iminoaspartate. L-Aspartate + Oxygen <=> Iminoaspartate + Hydrogen peroxide (R00481, EC 1.4.3.16). Catalysed by L-aspartate oxidase: SJ2017_1228.
2) Iminoaspartate => Quinolinate. Quinolinate + 2 H2O + Orthophosphate <=> Iminoaspartate + Glycerone phosphate (R04292, EC 2.5.1.72). Catalysed by quinolinate synthase: SJ2017_2039.
3) Quinolinate => Nicotinate D-ribonucleotide. Nicotinate D-ribonucleotide + Diphosphate + CO2 <=> Quinolinate + 5-Phospho-alpha-D-ribose 1-diphosphate (R03348, EC 2.4.2.19). Catalysed by nicotinate-nucleotide pyrophosphorylase (carboxylating): SJ2017_0409.
4) Nicotinate D-ribonucleotide => Deamino-NAD+. ATP + Nicotinate D-ribonucleotide <=> Diphosphate + Deamino-NAD+ (R03005, EC 2.7.7.18). Catalysed by nicotinate-nucleotide adenylyltransferase: SJ2017_1007.
5) Deamino-NAD+ => NAD+. ATP + Deamino-NAD+ + Ammonia <=> AMP + Diphosphate + NAD+ (R00189, EC 6.3.1.5). Catalysed by NAD+ synthase: SJ2017_2551.

## Reaction sequence 12
1) Pantothenate => D-4'-Phosphopantothenate. ATP + Pantothenate <=> ADP + D-4'-Phosphopantothenate (R03018, EC 2.7.1.33). Catalysed by type I pantothenate kinase: SJ2017_4012.
2) D-4'-Phosphopantothenate => (R)-4'-Phosphopantothenoyl-L-cysteine. CTP + D-4'-Phosphopantothenate + L-Cysteine <=> CMP + Diphosphate + (R)-4'-Phosphopantothenoyl-L-cysteine (R04231, EC 6.3.2.5). Catalysed by phosphopantothenoylcysteine decarboxylase / phosphopantothenate---cysteine ligase: SJ2017_0364.
3) (R)-4'-Phosphopantothenoyl-L-cysteine => Pantetheine 4'-phosphate. (R)-4'-Phosphopantothenoyl-L-cysteine <=> Pantetheine 4'-phosphate + CO2 (R03269, EC 4.1.1.36). Catalysed by phosphopantothenoylcysteine decarboxylase / phosphopantothenate---cysteine ligase: SJ2017_0364.
4) Pantetheine 4'-phosphate => Dephospho-CoA. ATP + Pantetheine 4'-phosphate <=> Diphosphate + Dephospho-CoA (R03035, EC 2.7.7.3). Catalysed by pantetheine-phosphate adenylyltransferase: SJ2017_0066.
5) Dephospho-CoA => CoA. ATP + Dephospho-CoA <=> ADP + CoA (R00130, EC 2.7.1.24). Catalysed by dephospho-CoA kinase: SJ2017_0403.

## Reaction sequence 13
1) Pimeloyl-[acyl-carrier protein] => 8-Amino-7-oxononanoate. Pimeloyl-[acyl-carrier protein] + L-Alanine <=> 8-Amino-7-oxononanoate + Acyl-carrier protein + CO2 (R10124, EC 2.3.1.47). Catalysed by 8-amino-7-oxononanoate synthase: SJ2017_1681.
2) New starting compound: Pimeloyl-CoA => 8-Amino-7-oxononanoate. Pimeloyl-CoA + L-Alanine <=> 8-Amino-7-oxononanoate + CoA + CO2 (R03210, EC 2.3.1.47). Catalysed by 8-amino-7-oxononanoate synthase: SJ2017_1681.
3) 8-Amino-7-oxononanoate => 7,8-Diaminononanoate. S-Adenosyl-L-methionine + 8-Amino-7-oxononanoate <=> S-Adenosyl-4-methylthio-2-oxobutanoate + 7,8-Diaminononanoate (R03231, EC 2.6.1.62). Catalysed by adenosylmethionine---8-amino-7-oxononanoate aminotransferase: SJ2017_1679.
4) 7,8-Diaminononanoate => Dethiobiotin. ATP + 7,8-Diaminononanoate + CO2 <=> ADP + Orthophosphate + Dethiobiotin (R03182, EC 6.3.3.3). Catalysed by dethiobiotin synthetase: SJ2017_1683.
5) Dethiobiotin => Biotin. Dethiobiotin + Sulfur donor + 2 S-Adenosyl-L-methionine + 2 e- + 2 H+ <=> Biotin + 2 L-Methionine + 2 5'-Deoxyadenosine (R01078, EC 2.8.1.6). Catalysed by biotin synthase: SJ2017_1680.

## Reaction sequence 14
1) GTP => (8S)-3',8-Cyclo-7,8-dihydroguanosine 5'-triphosphate. GTP + S-Adenosyl-L-methionine + Reduced acceptor <=> (8S)-3',8-Cyclo-7,8-dihydroguanosine 5'-triphosphate + 5'-Deoxyadenosine + L-Methionine + Acceptor (R09394, EC 4.1.99.22). Catalysed by GTP 3',8-cyclase: SJ2017_0070, SJ2017_4059.
2) (8S)-3',8-Cyclo-7,8-dihydroguanosine 5'-triphosphate => Precursor Z. (8S)-3',8-Cyclo-7,8-dihydroguanosine 5'-triphosphate + H2O <=> Precursor Z + Diphosphate (R11372, EC 4.6.1.17). Catalysed by cyclic pyranopterin monophosphate synthase: SJ2017_4058.
3) Precursor Z => Molybdopterin. Precursor Z + 2 Thiocarboxy-[sulfur-carrier protein] <=> Molybdopterin + 2 Sulfur-carrier protein (R09395, EC 2.8.1.12). Catalysed by molybdopterin synthase catalytic subunit: SJ2017_4056.
4) Molybdopterin => Adenylated molybdopterin. ATP + Molybdopterin <=> Diphosphate + Adenylated molybdopterin (R09726, EC 2.7.7.75). Catalysed by molybdopterin adenylyltransferase: SJ2017_4118.
5) Adenylated molybdopterin => Molybdoenzyme molybdenum cofactor. Adenylated molybdopterin + Molybdate <=> Molybdoenzyme molybdenum cofactor + AMP + H2O (R09735, EC 2.10.1.1). Catalysed by molybdopterin molybdotransferase: SJ2017_0071, SJ2017_4043.

## Reaction sequence 15
1) IMP => N6-(1,2-Dicarboxyethyl)-AMP. GTP + IMP + L-Aspartate <=> GDP + Orthophosphate + N6-(1,2-Dicarboxyethyl)-AMP (R01135, EC 6.3.4.4). Catalysed by adenylosuccinate synthase: SJ2017_3618.
2) N6-(1,2-Dicarboxyethyl)-AMP => AMP. N6-(1,2-Dicarboxyethyl)-AMP <=> Fumarate + AMP (R01083, EC 4.3.2.2). Catalysed by adenylosuccinate lyase: SJ2017_1764.
3) AMP => ADP. ATP + AMP <=> 2 ADP (R00127, EC 2.7.4.3). Catalysed by adenylate kinase: SJ2017_2553.
4) ADP => ATP. ATP + NDP <=> ADP + Nucleoside triphosphate (R00331, EC 2.7.4.6). Catalysed by nucleoside-diphosphate kinase: SJ2017_2577.

## Reaction sequence 16
1) Octanoyl-[acp] => [Lipoyl-carrier protein E2]-N6-octanoyl-L-lysine. Octanoyl-[acp] + Lipoyl-carrier protein E2 <=> [Lipoyl-carrier protein E2]-N6-octanoyl-L-lysine + Acyl-carrier protein (R12427, EC 2.3.1.181). Catalysed by lipoyl(octanoyl) transferase: SJ2017_0998.
2) [Lipoyl-carrier protein E2]-N6-octanoyl-L-lysine => Enzyme N6-(dihydrolipoyl)lysine. [Lipoyl-carrier protein E2]-N6-octanoyl-L-lysine + [Fe-S] cluster scaffold protein carrying a [4Fe-4S]2+ cluster + 2 S-Adenosyl-L-methionine + 2 Reduced [2Fe-2S] ferredoxin + 8 H+ <=> Enzyme N6-(dihydrolipoyl)lysine + [Fe-S] cluster scaffold protein + 2 Hydrogen sulfide + 4 Fe2+ + 2 L-Methionine + 2 5'-Deoxyadenosine + 2 Oxidized [2Fe-2S] ferredoxin (R12423, EC 2.8.1.8). Catalysed by lipoyl synthase: SJ2017_0997.
3) From the substrate of step 1: Octanoyl-[acp] => [Glycine cleavage system H]-N6-octanoyl-L-lysine. Octanoyl-[acp] + Glycine cleavage system H <=> [Glycine cleavage system H]-N6-octanoyl-L-lysine + Acyl-carrier protein (R12428, EC 2.3.1.181). Catalysed by lipoyl(octanoyl) transferase: SJ2017_0998.
4) [Glycine cleavage system H]-N6-octanoyl-L-lysine => Dihydrolipoylprotein. [Glycine cleavage system H]-N6-octanoyl-L-lysine + [Fe-S] cluster scaffold protein carrying a [4Fe-4S]2+ cluster + 2 S-Adenosyl-L-methionine + 2 Reduced [2Fe-2S] ferredoxin + 8 H+ <=> Dihydrolipoylprotein + [Fe-S] cluster scaffold protein + 2 Hydrogen sulfide + 4 Fe2+ + 2 L-Methionine + 2 5'-Deoxyadenosine + 2 Oxidized [2Fe-2S] ferredoxin (R12424, EC 2.8.1.8). Catalysed by lipoyl synthase: SJ2017_0997.

## Reaction sequence 17
1) L-Glutamate => gamma-L-Glutamyl-L-cysteine. ATP + L-Glutamate + L-Cysteine <=> ADP + Orthophosphate + gamma-L-Glutamyl-L-cysteine (R00894, EC 6.3.2.2). Catalysed by glutamate---cysteine ligase: SJ2017_3082.
2) gamma-L-Glutamyl-L-cysteine => Glutathione. ATP + gamma-L-Glutamyl-L-cysteine + Glycine <=> ADP + Orthophosphate + Glutathione (R00497, EC 6.3.2.3). Catalysed by glutathione synthase: SJ2017_0713; glutathione synthase: SJ2017_2639.

## Reaction sequence 18 (genes listed for only part of it)
1) Malonyl-[acyl-carrier protein] => Malonyl-[acp] methyl ester. S-Adenosyl-L-methionine + Malonyl-[acyl-carrier protein] <=> S-Adenosyl-L-homocysteine + Malonyl-[acp] methyl ester (R09543, EC 2.1.1.197). Catalysed by malonyl-CoA O-methyltransferase: SJ2017_1682.
2) Malonyl-[acp] methyl ester => 3-Ketoglutaryl-[acp] methyl ester. Malonyl-[acp] methyl ester + Malonyl-[acyl-carrier protein] <=> 3-Ketoglutaryl-[acp] methyl ester + CO2 + Acyl-carrier protein (R10115, EC 2.3.1.179, 2.3.1.41). Catalysed by 3-oxoacyl-[acyl-carrier-protein] synthase I: SJ2017_0321, SJ2017_2759; 3-oxoacyl-[acyl-carrier-protein] synthase II: SJ2017_0318, SJ2017_1754.
3) 3-Ketoglutaryl-[acp] methyl ester => 3-Hydroxyglutaryl-[acp] methyl ester. 3-Ketoglutaryl-[acp] methyl ester + NADPH + H+ <=> 3-Hydroxyglutaryl-[acp] methyl ester + NADP+ (R10116, EC 1.1.1.100). Catalysed by 3-oxoacyl-[acyl-carrier protein] reductase: SJ2017_0319, SJ2017_1487, SJ2017_1752.
4) 3-Hydroxyglutaryl-[acp] methyl ester => Enoylglutaryl-[acp] methyl ester. 3-Hydroxyglutaryl-[acp] methyl ester <=> Enoylglutaryl-[acp] methyl ester + H2O (R10117, EC 4.2.1.59). Catalysed by 3-hydroxyacyl-[acyl-carrier-protein] dehydratase: SJ2017_1412.
5) Enoylglutaryl-[acp] methyl ester => Glutaryl-[acp] methyl ester. Reaction R10118. No gene is listed for this step.
6) Glutaryl-[acp] methyl ester => 3-Ketopimeloyl-[acp] methyl ester. Glutaryl-[acp] methyl ester + Malonyl-[acyl-carrier protein] <=> 3-Ketopimeloyl-[acp] methyl ester + CO2 + Acyl-carrier protein (R10119, EC 2.3.1.179, 2.3.1.41). Catalysed by 3-oxoacyl-[acyl-carrier-protein] synthase I: SJ2017_0321, SJ2017_2759; 3-oxoacyl-[acyl-carrier-protein] synthase II: SJ2017_0318, SJ2017_1754.
7) 3-Ketopimeloyl-[acp] methyl ester => 3-Hydroxypimeloyl-[acp] methyl ester. 3-Ketopimeloyl-[acp] methyl ester + NADPH + H+ <=> 3-Hydroxypimeloyl-[acp] methyl ester + NADP+ (R10120, EC 1.1.1.100). Catalysed by 3-oxoacyl-[acyl-carrier protein] reductase: SJ2017_0319, SJ2017_1487, SJ2017_1752.
8) 3-Hydroxypimeloyl-[acp] methyl ester => Enoylpimeloyl-[acp] methyl ester. 3-Hydroxypimeloyl-[acp] methyl ester <=> Enoylpimeloyl-[acp] methyl ester + H2O (R10121, EC 4.2.1.59). Catalysed by 3-hydroxyacyl-[acyl-carrier-protein] dehydratase: SJ2017_1412.
9) Enoylpimeloyl-[acp] methyl ester => Pimeloyl-[acyl-carrier protein] methyl ester. Reaction R10122. No gene is listed for this step.
10) Pimeloyl-[acyl-carrier protein] methyl ester => Pimeloyl-[acyl-carrier protein]. Pimeloyl-[acyl-carrier protein] methyl ester + H2O <=> Pimeloyl-[acyl-carrier protein] + Methanol (R09725, EC 3.1.1.85). Catalysed by pimeloyl-[acyl-carrier protein] methyl ester esterase: SJ2017_0169.

## Reaction sequence 19
1) L-Glutamine => Carbamoyl phosphate. 2 ATP + L-Glutamine + HCO3- + H2O <=> 2 ADP + Orthophosphate + L-Glutamate + Carbamoyl phosphate (R00575, EC 6.3.5.5). Catalysed by carbamoyl-phosphate synthase large subunit: SJ2017_3173; carbamoyl-phosphate synthase small subunit: SJ2017_3174.
2) Carbamoyl phosphate => N-Carbamoyl-L-aspartate. Carbamoyl phosphate + L-Aspartate <=> Orthophosphate + N-Carbamoyl-L-aspartate (R01397, EC 2.1.3.2). Catalysed by aspartate carbamoyltransferase catalytic subunit: SJ2017_1196.
3) N-Carbamoyl-L-aspartate => (S)-Dihydroorotate. (S)-Dihydroorotate + H2O <=> N-Carbamoyl-L-aspartate (R01993, EC 3.5.2.3). Catalysed by dihydroorotase: SJ2017_3493.
4) (S)-Dihydroorotate => Orotate. (S)-Dihydroorotate + Fumarate <=> Orotate + Succinate (R01867, EC 1.3.98.1). Catalysed by dihydroorotate dehydrogenase (fumarate): SJ2017_0984. Alternatively: (S)-Dihydroorotate + Quinone <=> Orotate + Hydroquinone (R01868, EC 1.3.5.2). Catalysed by dihydroorotate dehydrogenase: SJ2017_1807.
5) Orotate + 5-Phospho-alpha-D-ribose 1-diphosphate => Orotidine 5'-phosphate. Orotidine 5'-phosphate + Diphosphate <=> Orotate + 5-Phospho-alpha-D-ribose 1-diphosphate (R01870, EC 2.4.2.10). Catalysed by orotate phosphoribosyltransferase: SJ2017_0359.
6) Orotidine 5'-phosphate => UMP. Orotidine 5'-phosphate <=> UMP + CO2 (R00965, EC 4.1.1.23). Catalysed by orotidine-5'-phosphate decarboxylase: SJ2017_2116.

## Reaction sequence 20 (genes listed for only part of it)
1) L-Glutamyl-tRNA(Glu) => (S)-4-Amino-5-oxopentanoate. Reaction R04109 (SJ2017_1046), as in step 2 of reaction sequence 1.
2) (S)-4-Amino-5-oxopentanoate => 5-Aminolevulinate. Reaction R02272 (SJ2017_1195), as in step 3 of reaction sequence 1.
3) 5-Aminolevulinate => Porphobilinogen. Reaction R00036 (SJ2017_3745), as in step 4 of reaction sequence 1.
4) Porphobilinogen => Hydroxymethylbilane. Reaction R00084 (SJ2017_3791), as in step 5 of reaction sequence 1.
5) Hydroxymethylbilane => Uroporphyrinogen III. Reaction R03165 (SJ2017_3792), as in step 6 of reaction sequence 1.
6) Uroporphyrinogen III => Precorrin 2. 2 S-Adenosyl-L-methionine + Uroporphyrinogen III <=> 2 S-Adenosyl-L-homocysteine + Precorrin 2 (R03194, EC 2.1.1.107). Catalysed by uroporphyrin-III C-methyltransferase: SJ2017_1693, SJ2017_3410; uroporphyrin-III C-methyltransferase: SJ2017_3793.
7) Precorrin 2 => Sirohydrochlorin. Precorrin 2 + NAD+ <=> Sirohydrochlorin + NADH + H+ (R03947, EC 1.3.1.76). Catalysed by precorrin-2 dehydrogenase: SJ2017_2793.
8) Sirohydrochlorin => Siroheme. Reaction R02864. No gene is listed for this step.

## Reaction sequence 21 (genes listed for only part of it)
1) L-Valine <=> 3-Methyl-2-oxobutanoic acid. L-Valine + 2-Oxoglutarate <=> 3-Methyl-2-oxobutanoic acid + L-Glutamate (R01214, EC 2.6.1.42). Catalysed by branched-chain amino acid aminotransferase: SJ2017_3812, SJ2017_3825.
2) 3-Methyl-2-oxobutanoic acid => 2-Dehydropantoate. 5,10-Methylenetetrahydrofolate + 3-Methyl-2-oxobutanoic acid + H2O <=> Tetrahydrofolate + 2-Dehydropantoate (R01226, EC 2.1.2.11). Catalysed by 3-methyl-2-oxobutanoate hydroxymethyltransferase: SJ2017_3532.
3) 2-Dehydropantoate => (R)-Pantoate. (R)-Pantoate + NADP+ <=> 2-Dehydropantoate + NADPH + H+ (R02472, EC 1.1.1.169). Catalysed by 2-dehydropantoate 2-reductase: SJ2017_0357, SJ2017_1065.
4) New starting compound: L-Aspartate => beta-Alanine. Reaction R00489. No gene is listed for this step.
5) (R)-Pantoate + beta-Alanine => Pantothenate. ATP + (R)-Pantoate + beta-Alanine <=> AMP + Diphosphate + Pantothenate (R02473, EC 6.3.2.1). Catalysed by pantoate--beta-alanine ligase: SJ2017_3533.

## Reaction sequence 22 (genes listed for only part of it)
1) Tetrahydrofolate => 5,10-Methylenetetrahydrofolate. 5,10-Methylenetetrahydrofolate + Glycine + H2O <=> Tetrahydrofolate + L-Serine (R00945, EC 2.1.2.1). Catalysed by glycine hydroxymethyltransferase: SJ2017_3124.
2) 5,10-Methylenetetrahydrofolate <=> 5,10-Methenyltetrahydrofolate. 5,10-Methylenetetrahydrofolate + NADP+ <=> 5,10-Methenyltetrahydrofolate + NADPH (R01220, EC 1.5.1.5). Catalysed by methylenetetrahydrofolate dehydrogenase (NADP+) / methenyltetrahydrofolate cyclohydrolase: SJ2017_1571.
3) 5,10-Methenyltetrahydrofolate <=> 10-Formyltetrahydrofolate. 5,10-Methenyltetrahydrofolate + H2O <=> 10-Formyltetrahydrofolate + H+ (R01655, EC 3.5.4.9). Catalysed by methylenetetrahydrofolate dehydrogenase (NADP+) / methenyltetrahydrofolate cyclohydrolase: SJ2017_1571.
4) 10-Formyltetrahydrofolate => Tetrahydrofolate. Reaction R00943. No gene is listed for this step.

## Further reactions
  Coproporphyrin III => Fe-coproporphyrin III. Fe-coproporphyrin III + 2 H+ <=> Coproporphyrin III + Fe2+ (R11329, EC 4.99.1.9). Catalysed by protoporphyrin/coproporphyrin ferrochelatase: SJ2017_1323.
  3-Hydroxy-L-kynurenine => 3-Hydroxyanthranilate. 3-Hydroxy-L-kynurenine + H2O <=> 3-Hydroxyanthranilate + L-Alanine (R02668, EC 3.7.1.3). Catalysed by kynureninase: SJ2017_0261.
  D-Glucose 1-phosphate => UDP-glucose. UTP + D-Glucose 1-phosphate <=> Diphosphate + UDP-glucose (R00289, EC 2.7.7.9). Catalysed by UTP--glucose-1-phosphate uridylyltransferase: SJ2017_1349, SJ2017_2375.
  UDP-glucose => UDP-glucuronate. UDP-glucose + H2O + 2 NAD+ <=> UDP-glucuronate + 2 NADH + 2 H+ (R00286, EC 1.1.1.22). Catalysed by UDPglucose 6-dehydrogenase: SJ2017_1346.
  L-Gulonate => L-Gulono-1,4-lactone. L-Gulono-1,4-lactone + H2O <=> L-Gulonate (R02933, EC 3.1.1.17). Catalysed by gluconolactonase: SJ2017_1906, SJ2017_2020.
  Thiamin monophosphate => Thiamine. Thiamin monophosphate + H2O <=> Thiamine + Orthophosphate (R02135, EC 3.1.3.1). Catalysed by alkaline phosphatase: SJ2017_0712.
  8-Amino-7-(carboxyamino)nonanoate => Dethiobiotin. 8-Amino-7-(carboxyamino)nonanoate + ATP <=> Dethiobiotin + ADP + Orthophosphate (R12934, EC 6.3.3.3). Catalysed by dethiobiotin synthetase: SJ2017_1683.
  Chorismate => 4-Amino-4-deoxychorismate. Chorismate + L-Glutamine <=> 4-Amino-4-deoxychorismate + L-Glutamate (R01716, EC 2.6.1.85). Catalysed by para-aminobenzoate synthetase component II: SJ2017_3558; para-aminobenzoate synthetase component I: SJ2017_2155.
  4-Amino-4-deoxychorismate => 4-Aminobenzoate. 4-Amino-4-deoxychorismate <=> 4-Aminobenzoate + Pyruvate (R05553, EC 4.1.3.38). Catalysed by 4-amino-4-deoxychorismate lyase: SJ2017_1783.
  Phylloquinone => Phylloquinol. Phylloquinone + NADH + H+ <=> Phylloquinol + NAD+ (R03816, EC 1.6.5.2). Catalysed by NAD(P)H dehydrogenase (quinone): SJ2017_2683.
  Heme => Heme O. Heme + H2O + trans,trans-Farnesyl diphosphate <=> Heme O + Diphosphate (R07411, EC 2.5.1.141). Catalysed by heme o synthase: SJ2017_0187.
  Heme O => Heme A. Heme O + H2O + 2 Acceptor <=> Heme A + 2 Reduced acceptor (R07412, EC 1.17.99.9). Catalysed by heme a synthase: SJ2017_0188.
  GTP => 7,8-Dihydroneopterin 3'-triphosphate. GTP + H2O <=> 7,8-Dihydroneopterin 3'-triphosphate + Formate (R00424, EC 3.5.4.16). Catalysed by GTP cyclohydrolase IA: SJ2017_0360, SJ2017_0786.
  4-Methyl-5-(2-phosphooxyethyl)thiazole + 4-Amino-5-hydroxymethyl-2-methylpyrimidine diphosphate => Thiamin monophosphate. 4-Amino-5-hydroxymethyl-2-methylpyrimidine diphosphate + 4-Methyl-5-(2-phosphooxyethyl)thiazole <=> Diphosphate + Thiamin monophosphate (R03223, EC 2.5.1.3). Catalysed by hydroxymethylpyrimidine kinase / phosphomethylpyrimidine kinase / thiamine-phosphate diphosphorylase: SJ2017_1843.
  Menaquinone => Menaquinol. Menaquinone + H+ + NADH <=> Menaquinol + NAD+ (R02964, EC 1.6.5.2). Catalysed by NAD(P)H dehydrogenase (quinone): SJ2017_2683.
  NAD+ => NADP+. ATP + NAD+ <=> ADP + NADP+ (R00104, EC 2.7.1.23). Catalysed by NAD+ kinase: SJ2017_2896.
  Dihydrofolate <=> Folate. Dihydrofolate + NAD+ <=> Folate + NADH + H+ (R02235, EC 1.5.1.3). Catalysed by dihydrofolate reductase: SJ2017_1099.
  Folate => Tetrahydrofolate. Tetrahydrofolate + 2 NAD+ <=> Folate + 2 NADH + 2 H+ (R00937, EC 1.5.1.3). Catalysed by dihydrofolate reductase: SJ2017_1099.
  Tetrahydrofolate <=> THF-L-glutamate. ATP + Tetrahydrofolate + L-Glutamate <=> ADP + Orthophosphate + THF-L-glutamate (R00942, EC 6.3.2.17). Catalysed by dihydrofolate synthase / folylpolyglutamate synthase: SJ2017_2754.
  Folate => Tetrahydrofolate. Tetrahydrofolate + 2 NADP+ <=> Folate + 2 NADPH + 2 H+ (R00940, EC 1.5.1.3). Catalysed by dihydrofolate reductase: SJ2017_1099.
  Dihydrofolate <=> Folate. Dihydrofolate + NADP+ <=> Folate + NADPH + H+ (R02236, EC 1.5.1.3). Catalysed by dihydrofolate reductase: SJ2017_1099.
  UDP-glucuronate <=> UDP-D-galacturonate (R01385, EC 5.1.3.6). Catalysed by UDP-glucuronate 4-epimerase: SJ2017_1347.
  4-Amino-5-hydroxymethyl-2-methylpyrimidine => 4-Amino-2-methyl-5-(phosphooxymethyl)pyrimidine. ATP + 4-Amino-5-hydroxymethyl-2-methylpyrimidine <=> ADP + 4-Amino-2-methyl-5-(phosphooxymethyl)pyrimidine (R03471, EC 2.7.1.49). Catalysed by hydroxymethylpyrimidine kinase / phosphomethylpyrimidine kinase / thiamine-phosphate diphosphorylase: SJ2017_1843.
  Enzyme N6-(dihydrolipoyl)lysine <=> Enzyme N6-(lipoyl)lysine. Enzyme N6-(dihydrolipoyl)lysine + NAD+ <=> Enzyme N6-(lipoyl)lysine + NADH + H+ (R07618, EC 1.8.1.4). Catalysed by dihydrolipoyl dehydrogenase: SJ2017_0416.
  Pyridoxal <=> Pyridoxal phosphate. ATP + Pyridoxal <=> ADP + Pyridoxal phosphate (R00174, EC 2.7.1.35). Catalysed by pyridoxine kinase: SJ2017_0933.
  L-Methionine => S-Adenosyl-L-methionine. Orthophosphate + Diphosphate + S-Adenosyl-L-methionine <=> ATP + L-Methionine + H2O (R00177, EC 2.5.1.6). Catalysed by S-adenosylmethionine synthetase: SJ2017_3379.
  Cob(I)alamin => Cobamide coenzyme. ATP + Cob(I)alamin <=> Triphosphate + Cobamide coenzyme (R01492, EC 2.5.1.17). Catalysed by cob(I)alamin adenosyltransferase: SJ2017_3250.
  Pyridoxine <=> Pyridoxine phosphate. ATP + Pyridoxine <=> ADP + Pyridoxine phosphate (R01909, EC 2.7.1.35). Catalysed by pyridoxine kinase: SJ2017_0933.
  3-(4-Hydroxyphenyl)pyruvate => Homogentisate. 3-(4-Hydroxyphenyl)pyruvate + Oxygen <=> Homogentisate + CO2 (R02521, EC 1.13.11.27). Catalysed by 4-hydroxyphenylpyruvate dioxygenase: SJ2017_2372.
  L-Cysteine => [Enzyme]-S-sulfanylcysteine. [Enzyme]-cysteine + L-Cysteine <=> [Enzyme]-S-sulfanylcysteine + L-Alanine (R07460, EC 2.8.1.7). Catalysed by cysteine desulfurase: SJ2017_0613, SJ2017_2584.
  7,8-Dihydrobiopterin => Tetrahydrobiopterin. Tetrahydrobiopterin + NADP+ <=> 7,8-Dihydrobiopterin + NADPH + H+ (R11765, EC 1.5.1.3). Catalysed by dihydrofolate reductase: SJ2017_1099.
  THF-polyglutamate <=> THF-polyglutamate. ATP + THF-polyglutamate(n) + L-Glutamate <=> ADP + Orthophosphate + THF-polyglutamate(n+1) (R04241, EC 6.3.2.17). Catalysed by dihydrofolate synthase / folylpolyglutamate synthase: SJ2017_2754.

## Other genes on the map
  SJ2017_3136: hypothetical protein [K24843]

The pathway described above: Biosynthesis of cofactors - Shewanella japonica
KEGG pathway sja01240

## Modules complete in this genome
  Riboflavin biosynthesis, plants and bacteria, GTP => riboflavin/FMN/FAD (M00125)
  Tetrahydrofolate biosynthesis, GTP => THF (M00126)
  Thiamine biosynthesis, prokaryotes, AIR (+ DXP/tyrosine) => TMP/TPP (M00127)
  Adenine ribonucleotide biosynthesis, IMP => ADP,ATP (M00049)
  Pyrimidine ribonucleotide biosynthesis, UMP => UDP/UTP,CDP/CTP (M00052)
  NAD biosynthesis, aspartate => quinolinate => NAD (M00115)
  Menaquinone biosynthesis, chorismate (+ polyprenyl-PP) => menaquinol (M00116)
  Ubiquinone biosynthesis, prokaryotes, chorismate (+ polyprenyl-PP) => ubiquinol (M00117)
  Glutathione biosynthesis, glutamate => glutathione (M00118)
  Coenzyme A biosynthesis, pantothenate => CoA (M00120)
  Heme biosynthesis, plants and bacteria, glutamate => heme (M00121)
  Cobalamin biosynthesis, cobyrinate a,c-diamide => cobalamin (M00122)
  Biotin biosynthesis, pimeloyl-ACP/CoA => biotin (M00123)
  Pyridoxal phosphate biosynthesis, erythrose-4P => pyridoxal-P (M00124)
  Lipoic acid biosynthesis, plants and bacteria, octanoyl-ACP => dihydrolipoyl-E2/H (M00881)
  Molybdenum cofactor biosynthesis, GTP => molybdenum cofactor (M00880)
  Ubiquinone biosynthesis, O2-independent, prokaryotes, chorismate (+ polyprenyl-PP) => ubiquinol (M00989)
